Vitamin E metabolism in Homo sapiens
Subsystem of Recon3D (esig626/Metabolic_Networks), a genome-scale metabolic model of Homo sapiens. It holds 45 reactions and 34 genes.

1. RE2327 (RE2327C), EC 1.14.99.10
   Ubiquinone-10 + Alpha-Tocopheryl Hydroquinone <=> Ubiquinol-10 + Alpha-Tocopheryl Quinone  (cytosol)
   Evidence: PMID 9223282

2. RE2373 (RE2373C), EC 1.14.14.1
   8Alpha-Hydroxytocopherone <=> Alpha-Tocopheryl Quinone  (cytosol)
   Evidence: PMID 10385606

3. HMR_6499
   Water [cytosol] + Ubiquinone-10 [mitochondrion] + (+)-Alpha-Tocopherol [cytosol] <=> Ubiquinol-10 [mitochondrion] + Alpha-Tocopheryl Quinone [cytosol]

4. HMR 6500 (HMR_6500), EC 2.6.1.1, 2.6.1.7
   Ubiquinone-10 [mitochondrion] + Alpha-Tocopheryl Hydroquinone [cytosol] <=> Ubiquinol-10 [mitochondrion] + Alpha-Tocopheryl Quinone [cytosol]
   Evidence: PMID 9223282

5. RE2375 (RE2375C), EC 1.14.14.1
   Water + 7,8-Epoxy-8Alpha-Hydroperoxytocopherone <=> Hydrogen Peroxide + 5,6-Epoxy-Alpha-Tocopheryl Quinone  (cytosol)
   Evidence: PMID 10385606

6. RE2377 (RE2377C)
   Water + 4Alpha,5-Epoxy-8Alpha-Hydroperoxytocopherone <=> Hydrogen Peroxide + 2,3-Epoxy-Alpha-Tocopheryl Quinone  (cytosol)
   Evidence: PMID 10385606

7. Leukotriene-B4 20-Monooxygenase (RE2382R), EC 1.14.13.30
   Oxygen + Proton + Nicotinamide Adenine Dinucleotide Phosphate - Reduced + (+)-Gama-Tocopherol => Water + Nicotinamide Adenine Dinucleotide Phosphate + 13-Hydroxy-Gama-Tocopherol  (endoplasmic reticulum)
   Genes: CYP4F2 or CYP4F3 or CYP4F22
   Evidence: PMID 11997390

8. Leukotriene-B4 20-Monooxygenase (RE2398R), EC 1.14.13.30
   2 Oxygen + Proton + 2 Nicotinamide Adenine Dinucleotide Phosphate - Reduced + 13-Hydroxy-Gama-Tocopherol => 3 Water + 2 Nicotinamide Adenine Dinucleotide Phosphate + 13'-Carboxy-Gama-Tocopherol  (endoplasmic reticulum)
   Genes: CYP4F2 or CYP4F3 or CYP4F22
   Evidence: PMID 11997390

9. Leukotriene-B4 20-Monooxygenase (RE2387C), EC 1.14.13.30
   Oxygen + Proton + Nicotinamide Adenine Dinucleotide Phosphate - Reduced + (+)-Alpha-Tocopherol => Water + Nicotinamide Adenine Dinucleotide Phosphate + 13-Hydroxy-Alpha-Tocopherol  (cytosol)
   Evidence: PMID 11997390

10. Leukotriene-B4 20-Monooxygenase (RE2383C), EC 1.14.13.30
   2 Oxygen + Proton + 2 Nicotinamide Adenine Dinucleotide Phosphate - Reduced + 13-Hydroxy-Alpha-Tocopherol => 3 Water + 2 Nicotinamide Adenine Dinucleotide Phosphate + 13'-Carboxy-Alpha-Tocopherol  (cytosol)
   Evidence: PMID 11997390

11. Leukotriene-B4 20-Monooxygenase (RE2387R), EC 1.14.13.30
   Oxygen + Proton + Nicotinamide Adenine Dinucleotide Phosphate - Reduced + (+)-Alpha-Tocopherol => Water + Nicotinamide Adenine Dinucleotide Phosphate + 13-Hydroxy-Alpha-Tocopherol  (endoplasmic reticulum)
   Genes: CYP4F2 or CYP4F3 or CYP4F22
   Evidence: PMID 11997390

12. Leukotriene-B4 20-Monooxygenase (RE2383R), EC 1.14.13.30
   2 Oxygen + Proton + 2 Nicotinamide Adenine Dinucleotide Phosphate - Reduced + 13-Hydroxy-Alpha-Tocopherol => 3 Water + 2 Nicotinamide Adenine Dinucleotide Phosphate + 13'-Carboxy-Alpha-Tocopherol  (endoplasmic reticulum)
   Genes: CYP4F2 or CYP4F3 or CYP4F22
   Evidence: PMID 11997390

13. RE2533 (RE2533C), EC 2.3.1.13
   Carbon Dioxide + Peroxynitrite <=> Nitrosoperoxycarbonate  (cytosol)
   Evidence: PMID 9425126

14. RE2705 (RE2705C)
   Nitrite + Gama-Tocopheroxyl Radical <=> 5-Nitro-Gama-Tocopherol  (cytosol)
   Evidence: PMID 11890747, 9789014

15. RE2948 (RE2948C)
   Proton + (+)-Gama-Tocopherol + Peroxynitrite <=> Water + 5-Nitro-Gama-Tocopherol  (cytosol)
   Evidence: PMID 11890747

16. Leukotriene-B4 20-Monooxygenase (RE3464C), EC 1.14.13.30
   Oxygen + Proton + Nicotinamide Adenine Dinucleotide Phosphate - Reduced + Alpha-Tocotrienol => Water + Nicotinamide Adenine Dinucleotide Phosphate + 13-Hydroxy-Alpha-Tocotrienol  (cytosol)
   Evidence: PMID 10191290, 11997390, 12368403

17. Leukotriene-B4 20-Monooxygenase (RE3370C), EC 1.14.13.30
   2 Oxygen + Proton + 2 Nicotinamide Adenine Dinucleotide Phosphate - Reduced + 13-Hydroxy-Alpha-Tocotrienol => 3 Water + 2 Nicotinamide Adenine Dinucleotide Phosphate + 13'-Carboxy-Alpha-Tocotrienol  (cytosol)
   Evidence: PMID 10191290, 11997390, 12368403

18. Leukotriene-B4 20-Monooxygenase (RE3464R), EC 1.14.13.30
   Oxygen + Proton + Nicotinamide Adenine Dinucleotide Phosphate - Reduced + Alpha-Tocotrienol => Water + Nicotinamide Adenine Dinucleotide Phosphate + 13-Hydroxy-Alpha-Tocotrienol  (endoplasmic reticulum)
   Genes: CYP4F2 or CYP4F3 or CYP4F22
   Evidence: PMID 10191290, 11997390, 12368403

19. Leukotriene-B4 20-Monooxygenase (RE3370R), EC 1.14.13.30
   2 Oxygen + Proton + 2 Nicotinamide Adenine Dinucleotide Phosphate - Reduced + 13-Hydroxy-Alpha-Tocotrienol => 3 Water + 2 Nicotinamide Adenine Dinucleotide Phosphate + 13'-Carboxy-Alpha-Tocotrienol  (endoplasmic reticulum)
   Genes: CYP4F2 or CYP4F3 or CYP4F22
   Evidence: PMID 10191290, 11997390, 12368403

20. RE3636 (RE3636C), EC 1.3.3.6
   Water + Gama-Tocopheroxyl Radical <=> Proton + 8Alpha-Hydroxy-Gama-Tocopherone  (cytosol)
   Evidence: PMID 10385606, 11722951, 9789014

21. RE3295 (RE3295C)
   8Alpha-Hydroxy-Gama-Tocopherone <=> Gama-Tocopheryl Quinone  (cytosol)
   Evidence: PMID 11722951, 9789014

22. 3-Hydroxyacyl Coenzyme A Dehydrogenase (HMR_6432), EC 1.1.1.35, 1.3.3.6, 2.3.1.154, 2.3.1.16, 3.1.2.2, 4.2.1.17, 5.1.99.4, 6.2.1.-
   Water + Oxygen + 3 Proton + Nicotinamide Adenine Dinucleotide + Coenzyme A + Adenosine Triphosphate + 13'-Carboxy-Alpha-Tocotrienol => Nicotinamide Adenine Dinucleotide - Reduced + Propanoyl Coenzyme A + Adenosine Monophosphate + Diphosphate + Hydrogen Peroxide + 11-Carboxy-Alpha-Tocotrienol  (mitochondrion)
   Genes: ACAA1 or HSD17B10 or HADHA or ACOX3 or ACOT7 or ACOT8 or ACOT2 or ECHS1 or SLC27A1 or HSD17B4 or BAAT or HADHB or HADH or SLC27A2 or SLC27A3 or AASDH or ACOX1 or ACSF2 or SLC27A4 or ACAA2 or ACSF3 or ACOT4 or ACOT1 or AMACR or LOC344967

23. 3-Hydroxyacyl Coenzyme A Dehydrogenase (HMR_6433), EC 1.1.1.35, 1.3.1.34, 1.3.3.6, 2.3.1.16, 3.1.2.2, 3.1.2.27, 4.2.1.17, 5.1.99.4, 5.3.3.8, 6.2.1.-
   Water + Oxygen + Proton + Nicotinamide Adenine Dinucleotide + Coenzyme A + Adenosine Triphosphate + 11-Carboxy-Alpha-Tocotrienol => Nicotinamide Adenine Dinucleotide - Reduced + Acetyl Coenzyme A + Adenosine Monophosphate + Diphosphate + Hydrogen Peroxide + 9-Carboxy-Alpha-Tocotrienol + Hydroxide Ion  (mitochondrion)
   Genes: ACAA1 or HSD17B10 or HADHA or ACOX3 or ACOT7 or ACOT8 or DECR1 or ACOT2 or ECHS1 or SLC27A1 or HSD17B4 or BAAT or HADHB or HADH or SLC27A2 or SLC27A3 or AASDH or ACOX1 or ACSF2 or SLC27A4 or ACAA2 or ECI1 or ACSF3 or ACOT4 or ACOT1 or ECI2 or AMACR or DECR2 or LOC344967

24. HMR_6434
   Water + Oxygen + 3 Proton + Nicotinamide Adenine Dinucleotide + Coenzyme A + Adenosine Triphosphate + 9-Carboxy-Alpha-Tocotrienol => Nicotinamide Adenine Dinucleotide - Reduced + Propanoyl Coenzyme A + Adenosine Monophosphate + Diphosphate + Hydrogen Peroxide + 7-Carboxy-Alpha-Tocotrienol  (mitochondrion)

25. 3-Hydroxyacyl Coenzyme A Dehydrogenase (HMR_6435), EC 1.1.1.35, 1.3.1.34, 1.3.3.6, 2.3.1.16, 3.1.2.2, 3.1.2.27, 4.2.1.17, 5.1.99.4, 5.3.3.8, 6.2.1.-
   Water + Oxygen + 3 Proton + Nicotinamide Adenine Dinucleotide + Coenzyme A + Adenosine Triphosphate + 7-Carboxy-Alpha-Tocotrienol => Nicotinamide Adenine Dinucleotide - Reduced + Acetyl Coenzyme A + Adenosine Monophosphate + Diphosphate + Hydrogen Peroxide + 5-Carboxy-Alpha-Chromanol  (mitochondrion)
   Genes: ACAA1 or HSD17B10 or HADHA or ACOX3 or ACOT7 or ACOT8 or DECR1 or ACOT2 or ECHS1 or SLC27A1 or HSD17B4 or BAAT or HADHB or HADH or SLC27A2 or SLC27A3 or AASDH or ACOX1 or ACSF2 or SLC27A4 or ACAA2 or ECI1 or ACSF3 or ACOT4 or ACOT1 or ECI2 or AMACR or DECR2 or LOC344967

26. 3-Hydroxyacyl Coenzyme A Dehydrogenase (HMR_6436), EC 1.1.1.35, 1.3.3.6, 2.3.1.154, 2.3.1.16, 3.1.2.2, 4.2.1.17, 5.1.99.4, 6.2.1.-
   Water + Oxygen + Proton + Nicotinamide Adenine Dinucleotide + Coenzyme A + Adenosine Triphosphate + 5-Carboxy-Alpha-Chromanol => Nicotinamide Adenine Dinucleotide - Reduced + Propanoyl Coenzyme A + Adenosine Monophosphate + Diphosphate + Hydrogen Peroxide + 3'-Carboxy-Alpha-Chromanol + Hydroxide Ion  (mitochondrion)
   Genes: ACAA1 or HSD17B10 or HADHA or ACOX3 or ACOT7 or ACOT8 or ACOT2 or ECHS1 or SLC27A1 or HSD17B4 or BAAT or HADHB or HADH or SLC27A2 or SLC27A3 or AASDH or ACOX1 or ACSF2 or SLC27A4 or ACAA2 or ACSF3 or ACOT4 or ACOT1 or AMACR or LOC344967

27. Leukotriene-B4 20-Monooxygenase (HMR_6441), EC 1.14.13.30
   Oxygen + Proton + Nicotinamide Adenine Dinucleotide Phosphate - Reduced + Gama-Tocotrienol => Water + Nicotinamide Adenine Dinucleotide Phosphate + 13-Hydroxy-Gama-Tocotrienol  (cytosol)
   Genes: CYP4F11 or CYP4F22 or CYP4F2 or CYP4F8 or CYP4F3
   Evidence: PMID 11997390, 10191290, 12368403

28. Leukotriene-B4 20-Monooxygenase (RE3440C), EC 1.14.13.30
   2 Oxygen + Proton + 2 Nicotinamide Adenine Dinucleotide Phosphate - Reduced + 13-Hydroxy-Gama-Tocotrienol => 3 Water + 2 Nicotinamide Adenine Dinucleotide Phosphate + 13'-Carboxy-Gama-Tocotrienol  (cytosol)
   Evidence: PMID 10191290, 11997390, 12368403

29. Leukotriene-B4 20-Monooxygenase (HMR_6442), EC 1.14.13.30
   Oxygen + Proton + Nicotinamide Adenine Dinucleotide Phosphate - Reduced + Gama-Tocotrienol => Water + Nicotinamide Adenine Dinucleotide Phosphate + 13-Hydroxy-Gama-Tocotrienol  (endoplasmic reticulum)
   Genes: CYP4F11 or CYP4F22 or CYP4F2 or CYP4F8 or CYP4F3
   Evidence: PMID 11997390, 10191290, 12368403

30. Leukotriene-B4 20-Monooxygenase (RE3440R), EC 1.14.13.30
   2 Oxygen + Proton + 2 Nicotinamide Adenine Dinucleotide Phosphate - Reduced + 13-Hydroxy-Gama-Tocotrienol => 3 Water + 2 Nicotinamide Adenine Dinucleotide Phosphate + 13'-Carboxy-Gama-Tocotrienol  (endoplasmic reticulum)
   Genes: CYP4F2 or CYP4F3 or CYP4F22
   Evidence: PMID 10191290, 11997390, 12368403

31. HMR_6447, EC 2.6.1.13
   Water + Oxygen + 3 Proton + Nicotinamide Adenine Dinucleotide + Coenzyme A + Adenosine Triphosphate + 13'-Carboxy-Gama-Tocotrienol => Nicotinamide Adenine Dinucleotide - Reduced + Propanoyl Coenzyme A + Adenosine Monophosphate + Diphosphate + Hydrogen Peroxide + 11-Carboxy-Gamma-Tocotrienol  (mitochondrion)

32. 3-Hydroxyacyl Coenzyme A Dehydrogenase (HMR_6450), EC 1.1.1.35, 1.3.3.6, 2.3.1.154, 2.3.1.16, 3.1.2.2, 4.2.1.17, 5.1.99.4, 6.2.1.-
   Water + Oxygen + 3 Proton + Nicotinamide Adenine Dinucleotide + Coenzyme A + Adenosine Triphosphate + 9-Carboxy-Gamma-Tocotrienol => Nicotinamide Adenine Dinucleotide - Reduced + Propanoyl Coenzyme A + Adenosine Monophosphate + Diphosphate + Hydrogen Peroxide + 7-Carboxy-Gamma-Tocotrienol  (mitochondrion)
   Genes: ACAA1 or HSD17B10 or HADHA or ACOX3 or ACOT7 or ACOT8 or ACOT2 or ECHS1 or SLC27A1 or HSD17B4 or BAAT or HADHB or HADH or SLC27A2 or SLC27A3 or AASDH or ACOX1 or ACSF2 or SLC27A4 or ACAA2 or ACSF3 or ACOT4 or ACOT1 or AMACR or LOC344967

33. 3-Hydroxyacyl Coenzyme A Dehydrogenase (HMR_6451), EC 1.1.1.35, 1.3.1.34, 1.3.3.6, 2.3.1.16, 3.1.2.2, 3.1.2.27, 4.2.1.17, 5.1.99.4, 5.3.3.8, 6.2.1.-
   Water + Oxygen + 3 Proton + Nicotinamide Adenine Dinucleotide + Coenzyme A + Adenosine Triphosphate + 7-Carboxy-Gamma-Tocotrienol => Nicotinamide Adenine Dinucleotide - Reduced + Acetyl Coenzyme A + Adenosine Monophosphate + Diphosphate + Hydrogen Peroxide + 5-Carboxy-Gamma-Chromanol  (mitochondrion)
   Genes: ACAA1 or HSD17B10 or HADHA or ACOX3 or ACOT7 or ACOT8 or DECR1 or ACOT2 or ECHS1 or SLC27A1 or HSD17B4 or BAAT or HADHB or HADH or SLC27A2 or SLC27A3 or AASDH or ACOX1 or ACSF2 or SLC27A4 or ACAA2 or ECI1 or ACSF3 or ACOT4 or ACOT1 or ECI2 or AMACR or DECR2 or LOC344967

34. 3-Hydroxyacyl Coenzyme A Dehydrogenase (HMR_6453), EC 1.1.1.35, 1.3.3.6, 2.3.1.154, 2.3.1.16, 3.1.2.2, 4.2.1.17, 5.1.99.4, 6.2.1.-
   Water + Oxygen + Proton + Nicotinamide Adenine Dinucleotide + Coenzyme A + Adenosine Triphosphate + 5-Carboxy-Gamma-Chromanol => Nicotinamide Adenine Dinucleotide - Reduced + Propanoyl Coenzyme A + Adenosine Monophosphate + Diphosphate + Hydrogen Peroxide + Gama-Carboxyethyl-Hydroxychroman + Hydroxide Ion  (mitochondrion)
   Genes: ACAA1 or HSD17B10 or HADHA or ACOX3 or ACOT7 or ACOT8 or ACOT2 or ECHS1 or SLC27A1 or HSD17B4 or BAAT or HADHB or HADH or SLC27A2 or SLC27A3 or AASDH or ACOX1 or ACSF2 or SLC27A4 or ACAA2 or ACSF3 or ACOT4 or ACOT1 or AMACR or LOC344967

35. HMR 6456 (HMR_6456), EC 2.6.1.1
   Proton + Gama-Tocopheroxyl Radical <=> (+)-Gama-Tocopherol  (cytosol)
   Evidence: PMID 9789014

36. Leukotriene-B4 20-Monooxygenase (RE2382C), EC 1.14.13.30
   Oxygen + Proton + Nicotinamide Adenine Dinucleotide Phosphate - Reduced + (+)-Gama-Tocopherol => Water + Nicotinamide Adenine Dinucleotide Phosphate + 13-Hydroxy-Gama-Tocopherol  (cytosol)
   Evidence: PMID 11997390

37. Leukotriene-B4 20-Monooxygenase (RE2398C), EC 1.14.13.30
   2 Oxygen + Proton + 2 Nicotinamide Adenine Dinucleotide Phosphate - Reduced + 13-Hydroxy-Gama-Tocopherol => 3 Water + 2 Nicotinamide Adenine Dinucleotide Phosphate + 13'-Carboxy-Gama-Tocopherol  (cytosol)
   Evidence: PMID 11997390

38. HMR_6470, EC 1.1.1.95
   Water + Oxygen + Proton + Nicotinamide Adenine Dinucleotide + Coenzyme A + Adenosine Triphosphate + 13'-Carboxy-Gama-Tocopherol => Nicotinamide Adenine Dinucleotide - Reduced + Propanoyl Coenzyme A + Adenosine Monophosphate + Diphosphate + Hydrogen Peroxide + 11-Carboxy-Gamma-Chromanol + Hydroxide Ion  (mitochondrion)

39. 3-Hydroxyacyl Coenzyme A Dehydrogenase (HMR_6471), EC 1.1.1.35, 1.3.3.6, 2.3.1.154, 2.3.1.16, 3.1.2.2, 4.2.1.17, 5.1.99.4, 6.2.1.-
   Water + Oxygen + Proton + Nicotinamide Adenine Dinucleotide + Coenzyme A + Adenosine Triphosphate + 11-Carboxy-Gamma-Chromanol => Nicotinamide Adenine Dinucleotide - Reduced + Acetyl Coenzyme A + Adenosine Monophosphate + Diphosphate + Hydrogen Peroxide + 9-Carboxy-Gamma-Chromanol + Hydroxide Ion  (mitochondrion)
   Genes: ACAA1 or HSD17B10 or HADHA or ACOX3 or ACOT7 or ACOT8 or ACOT2 or ECHS1 or SLC27A1 or HSD17B4 or BAAT or HADHB or HADH or SLC27A2 or SLC27A3 or AASDH or ACOX1 or ACSF2 or SLC27A4 or ACAA2 or ACSF3 or ACOT4 or ACOT1 or AMACR or LOC344967

40. 3-Hydroxyacyl Coenzyme A Dehydrogenase (HMR_6472), EC 1.1.1.35, 1.3.3.6, 2.3.1.154, 2.3.1.16, 3.1.2.2, 4.2.1.17, 5.1.99.4, 6.2.1.-
   Water + Oxygen + Proton + Nicotinamide Adenine Dinucleotide + Coenzyme A + Adenosine Triphosphate + 9-Carboxy-Gamma-Chromanol => Nicotinamide Adenine Dinucleotide - Reduced + Propanoyl Coenzyme A + Adenosine Monophosphate + Diphosphate + Hydrogen Peroxide + 7-Carboxy-Gamma-Chromanol + Hydroxide Ion  (mitochondrion)
   Genes: ACAA1 or HSD17B10 or HADHA or ACOX3 or ACOT7 or ACOT8 or ACOT2 or ECHS1 or SLC27A1 or HSD17B4 or BAAT or HADHB or HADH or SLC27A2 or SLC27A3 or AASDH or ACOX1 or ACSF2 or SLC27A4 or ACAA2 or ACSF3 or ACOT4 or ACOT1 or AMACR or LOC344967

41. 3-Hydroxyacyl Coenzyme A Dehydrogenase (HMR_6473), EC 1.1.1.35, 1.3.3.6, 2.3.1.154, 2.3.1.16, 3.1.2.2, 4.2.1.17, 5.1.99.4, 6.2.1.-
   Water + Oxygen + Proton + Nicotinamide Adenine Dinucleotide + Coenzyme A + Adenosine Triphosphate + 7-Carboxy-Gamma-Chromanol => Nicotinamide Adenine Dinucleotide - Reduced + Acetyl Coenzyme A + Adenosine Monophosphate + Diphosphate + Hydrogen Peroxide + 5-Carboxy-Gamma-Chromanol + Hydroxide Ion  (mitochondrion)
   Genes: ACAA1 or HSD17B10 or HADHA or ACOX3 or ACOT7 or ACOT8 or ACOT2 or ECHS1 or SLC27A1 or HSD17B4 or BAAT or HADHB or HADH or SLC27A2 or SLC27A3 or AASDH or ACOX1 or ACSF2 or SLC27A4 or ACAA2 or ACSF3 or ACOT4 or ACOT1 or AMACR or LOC344967

42. HMR_6482, EC 1.1.1.79, 1.1.1.81
   Water + Oxygen + Proton + Nicotinamide Adenine Dinucleotide + Coenzyme A + Adenosine Triphosphate + 13'-Carboxy-Alpha-Tocopherol => Nicotinamide Adenine Dinucleotide - Reduced + Propanoyl Coenzyme A + Adenosine Monophosphate + Diphosphate + Hydrogen Peroxide + 11-Carboxy-Alpha-Chromanol + Hydroxide Ion  (mitochondrion)

43. 3-Hydroxyacyl Coenzyme A Dehydrogenase (HMR_6484), EC 1.1.1.35, 1.3.3.6, 2.3.1.154, 2.3.1.16, 3.1.2.2, 4.2.1.17, 5.1.99.4, 6.2.1.-
   Water + Oxygen + Proton + Nicotinamide Adenine Dinucleotide + Coenzyme A + Adenosine Triphosphate + 11-Carboxy-Alpha-Chromanol => Nicotinamide Adenine Dinucleotide - Reduced + Acetyl Coenzyme A + Adenosine Monophosphate + Diphosphate + Hydrogen Peroxide + 9-Carboxy-Alpha-Chromanol + Hydroxide Ion  (mitochondrion)
   Genes: ACAA1 or HSD17B10 or HADHA or ACOX3 or ACOT7 or ACOT8 or ACOT2 or ECHS1 or SLC27A1 or HSD17B4 or BAAT or HADHB or HADH or SLC27A2 or SLC27A3 or AASDH or ACOX1 or ACSF2 or SLC27A4 or ACAA2 or ACSF3 or ACOT4 or ACOT1 or AMACR or LOC344967

44. 3-Hydroxyacyl Coenzyme A Dehydrogenase (HMR_6486), EC 1.1.1.35, 1.3.3.6, 2.3.1.154, 2.3.1.16, 3.1.2.2, 4.2.1.17, 5.1.99.4, 6.2.1.-
   Water + Oxygen + Proton + Nicotinamide Adenine Dinucleotide + Coenzyme A + Adenosine Triphosphate + 9-Carboxy-Alpha-Chromanol => Nicotinamide Adenine Dinucleotide - Reduced + Propanoyl Coenzyme A + Adenosine Monophosphate + Diphosphate + Hydrogen Peroxide + 7-Carboxy-Alpha-Chromanol + Hydroxide Ion  (mitochondrion)
   Genes: ACAA1 or HSD17B10 or HADHA or ACOX3 or ACOT7 or ACOT8 or ACOT2 or ECHS1 or SLC27A1 or HSD17B4 or BAAT or HADHB or HADH or SLC27A2 or SLC27A3 or AASDH or ACOX1 or ACSF2 or SLC27A4 or ACAA2 or ACSF3 or ACOT4 or ACOT1 or AMACR or LOC344967

45. HMR_6488, EC 2.6.1.1
   Water + Oxygen + Proton + Nicotinamide Adenine Dinucleotide + Coenzyme A + Adenosine Triphosphate + 7-Carboxy-Alpha-Chromanol => Nicotinamide Adenine Dinucleotide - Reduced + Acetyl Coenzyme A + Adenosine Monophosphate + Diphosphate + Hydrogen Peroxide + 5-Carboxy-Alpha-Chromanol + Hydroxide Ion  (mitochondrion)

Genes: CYP4F2, CYP4F3, CYP4F22, ACAA1, HSD17B10, HADHA, ACOX3, ACOT7, ACOT8, ACOT2, ECHS1, SLC27A1, HSD17B4, BAAT, HADHB, HADH, SLC27A2, SLC27A3, AASDH, ACOX1, ACSF2, SLC27A4, ACAA2, ACSF3, ACOT4, ACOT1, AMACR, LOC344967, DECR1, ECI1, ECI2, DECR2, CYP4F11, CYP4F8